A KEGG organism pathway
Organism: Bison bison bison (American bison) (Eukaryotes > Animals > Mammals > Artiodactyla) (part 12 of 14)
Derived from the reference map by orthology, which does not show that the pathway is active here.

## Further reactions
Glutathione disulfide <=> Glutathione. 2 Glutathione + ROOH <=> Glutathione disulfide + H2O + ROH (R12578, EC 1.11.1.27). Catalysed by peroxiredoxin 6: PRDX6.
Lc4Cer <=> 3'-isoLM1. CMP-N-acetylneuraminate + Lc4Cer <=> CMP + 3'-isoLM1 (R06153, EC 2.4.3.6). Catalysed by N-acetyllactosaminide alpha-2,3-sialyltransferase (sialyltransferase 6): ST3GAL3 (105004855); beta-galactoside alpha-2,3-sialyltransferase (sialyltransferase 4C): ST3GAL4 (104980712).
Lc4Cer <=> IV2Fuc-Lc4Cer. GDP-L-fucose + Lc4Cer <=> GDP + IV2Fuc-Lc4Cer (R06156, EC 2.4.1.69). Catalysed by galactoside 2-L-fucosyltransferase 1/2: 104995617, 104995618, FUT1 (104995621).
IV2Fuc-Lc4Cer <=> Type IB glycolipid. UDP-D-galactose + IV2Fuc-Lc4Cer <=> UDP + Type IB glycolipid (R06168, EC 2.4.1.37). Catalysed by histo-blood group ABO system transferase: 104983689.
Lc4Cer <=> (Gal)3 (Glc)1 (GlcNAc)1 (Cer)1. UDP-D-galactose + Lc4Cer <=> UDP + G00038 (R06169, EC 2.4.1.87). Catalysed by N-acetyllactosaminide 3-alpha-galactosyltransferase: 104997334.
(Gal)3 (Glc)1 (GlcNAc)1 (Cer)1 <=> Type IB glycolipid. GDP-L-fucose + G00038 <=> GDP + Type IB glycolipid (R06170, EC 2.4.1.69). Catalysed by galactoside 2-L-fucosyltransferase 1/2: 104995617, 104995618, FUT1.
Paragloboside <=> nLc5Cer. UDP-N-acetyl-D-glucosamine + Paragloboside <=> UDP + nLc5Cer (R05975, EC 2.4.1.149). Catalysed by N-acetyllactosaminide beta-1,3-N-acetylglucosaminyltransferase: B3GNT2 (105005329); beta-1,3-N-acetylglucosaminyltransferase 3: B3GNT3 (104992682); beta-1,3-N-acetylglucosaminyltransferase 4: B3GNT4 (104989602).
nLc5Cer <=> nLc6Cer. UDP-D-galactose + nLc5Cer <=> UDP + nLc6Cer (R06033, EC 2.4.1.-). Catalysed by beta-1,4-galactosyltransferase 1: B4GALT1; beta-1,4-galactosyltransferase 3: B4GALT3; beta-1,4-galactosyltransferase 4: B4GALT4.
nLc6Cer <=> (Gal)3 (Glc)1 (GlcNAc)3 (Cer)1. UDP-N-acetyl-D-glucosamine + nLc6Cer <=> UDP + G00077 (R06189, EC 2.4.1.150). Catalysed by N-acetyllactosaminide beta-1,6-N-acetylglucosaminyltransferase: 104985613, 104985614.
Paragloboside <=> IV3Gala-nLc4-Cer. UDP-D-galactose + Paragloboside <=> UDP + IV3Gala-nLc4-Cer (R05978, EC 2.4.1.87). Catalysed by N-acetyllactosaminide 3-alpha-galactosyltransferase: 104997334.
IV3Gala-nLc4-Cer <=> Type II B antigen. GDP-L-fucose + IV3Gala-nLc4-Cer <=> GDP + Type II B antigen (R06027, EC 2.4.1.-). Catalysed by galactoside 2-L-fucosyltransferase 1/2: 104995617, 104995618, FUT1.
Paragloboside <=> IV2Fuc-nLc4Cer. GDP-L-fucose + Paragloboside <=> GDP + IV2Fuc-nLc4Cer (R06024, EC 2.4.1.69). Catalysed by galactoside 2-L-fucosyltransferase 1/2: 104995617, 104995618, FUT1.
IV2Fuc-nLc4Cer <=> Type II B antigen. UDP-D-galactose + IV2Fuc-nLc4Cer <=> UDP + Type II B antigen (R06029, EC 2.4.1.37). Catalysed by histo-blood group ABO system transferase: 104983689.
IV2Fuc-nLc4Cer <=> III3,IV2Fuc-nLc4Cer. GDP-L-fucose + IV2Fuc-nLc4Cer <=> GDP + III3,IV2Fuc-nLc4Cer (R06095, EC 2.4.1.152, 2.4.1.65, 2.4.1.-). Catalysed by 4-galactosyl-N-acetylglucosaminide 3-alpha-L-fucosyltransferase: FUT9 (104984797); galactoside alpha-1,3-fucosyltransferase 4: FUT4 (105004866); galactoside alpha-1,3-fucosyltransferase 5: 104979717.
Paragloboside <=> III3Fuc-nLc4Cer. GDP-L-fucose + Paragloboside <=> GDP + III3Fuc-nLc4Cer (R06025, EC 2.4.1.152, 2.4.1.65, 2.4.1.-). Catalysed by 4-galactosyl-N-acetylglucosaminide 3-alpha-L-fucosyltransferase: FUT9; galactoside alpha-1,3-fucosyltransferase 4: FUT4; galactoside alpha-1,3-fucosyltransferase 5: 104979717.
Paragloboside <=> IV4Gala-nLc4-Cer. UDP-D-galactose + Paragloboside <=> UDP + IV4Gala-nLc4-Cer (R11375, EC 2.4.1.228). Catalysed by lactosylceramide 4-alpha-galactosyltransferase: A4GALT.
Paragloboside <=> PX2. UDP-N-acetyl-D-galactosamine + Paragloboside <=> UDP + PX2 (R11378, EC 2.4.1.79). Catalysed by galactosylgalactosylglucosylceramide beta-D-acetylgalactosaminyltransferase: B3GALNT1.
L-Fucose <=> L-Fucono-1,5-lactone. L-Fucose + NAD+ <=> L-Fucono-1,5-lactone + NADH + H+ (R08926, EC 1.1.1.122). Catalysed by D-threo-aldose 1-dehydrogenase: HSD17B14.
Dolichyl diphosphate <=> Dolichyl phosphate. Dolichyl diphosphate + H2O <=> Dolichyl phosphate + Orthophosphate (R01004, EC 3.6.1.43). Catalysed by dolichyldiphosphatase: DOLPP1 (105000802).
Peptide <=> L-Proline. Peptide + H2O <=> L-Proline + Peptide (R00135, EC 3.4.11.5). Catalysed by cytosol aminopeptidase: LAP3.
Pyridoxal <=> Pyridoxal phosphate. Pyridoxal phosphate + H2O <=> Pyridoxal + Orthophosphate (R00173, EC 3.1.3.74). Catalysed by pyridoxal phosphate phosphatase PHOSPHO2: PHOSPHO2.
P1,P3-Bis(5'-adenosyl) triphosphate <=> ADP. P1,P3-Bis(5'-adenosyl) triphosphate + H2O <=> ADP + AMP (R00187, EC 3.6.1.29). Catalysed by bis(5'-adenosyl)-triphosphatase: FHIT (104997071); ectonucleotide pyrophosphatase/phosphodiesterase family member 4: ENPP4 (105005184).
4-Hydroxy-2-oxoglutarate <=> Glyoxylate. 4-Hydroxy-2-oxoglutarate <=> Pyruvate + Glyoxylate (R00470, EC 4.1.3.16). Catalysed by 4-hydroxy-2-oxoglutarate aldolase: HOGA1.
L-Asparagine <=> L-Aspartate. L-Asparagine + H2O <=> L-Aspartate + Ammonia (R00485, EC 3.5.1.1). Catalysed by L-asparaginase / beta-aspartyl-peptidase: ASRGL1 (104998696).
L-Asparagine <=> L-Aspartate. ATP + L-Aspartate + L-Glutamine + H2O <=> AMP + Diphosphate + L-Asparagine + L-Glutamate (R00578, EC 6.3.5.4). Catalysed by asparagine synthase (glutamine-hydrolysing): ASNS (104988420).
ITP <=> IDP. ITP + H2O <=> IDP + Orthophosphate (R00719, EC 3.6.1.5). Catalysed by apyrase: ENTPD1, ENTPD3.
IDP <=> IMP. IDP + H2O <=> IMP + Orthophosphate (R00961, EC 3.6.1.5, 3.6.1.6, 3.6.1.64). Catalysed by apyrase: ENTPD1, ENTPD3; ectonucleoside triphosphate diphosphohydrolase 5/6: ENTPD6, ENTPD5; soluble calcium-activated nucleotidase 1: CANT1; ectonucleoside triphosphate diphosphohydrolase 4: ENTPD4; U8 snoRNA-decapping enzyme: NUDT16 (104984981).
ITP <=> IMP. ITP + H2O <=> IMP + Diphosphate (R00720, EC 3.6.1.66). Catalysed by XTP/dITP diphosphohydrolase: ITPA.
ITP <=> IDP. ATP + IDP <=> ADP + ITP (R00722, EC 2.7.4.6). Catalysed by nucleoside-diphosphate kinase: NME7, NME4, 104990641, 104990642, NME3, NME6; adenylate/nucleoside-diphosphate kinase: AK9.
Ethanol <=> Acetaldehyde. Ethanol + NADP+ <=> Acetaldehyde + NADPH + H+ (R00746, EC 1.1.1.2). Catalysed by alcohol dehydrogenase (NADP+): AKR1A1.
Ethanol <=> Acetaldehyde. Ethanol + NAD+ <=> Acetaldehyde + NADH + H+ (R00754, EC 1.1.1.1). Catalysed by S-(hydroxymethyl)glutathione dehydrogenase / alcohol dehydrogenase: ADH5; alcohol dehydrogenase 1/7: 104994662; alcohol dehydrogenase 6: ADH6; alcohol dehydrogenase 4: ADH4.
D-Sorbitol <=> D-Fructose. D-Sorbitol + NAD+ <=> D-Fructose + NADH + H+ (R00875, EC 1.1.1.14). Catalysed by L-iditol 2-dehydrogenase: SORD.
beta-Alanyl-L-arginine <=> beta-Alanine. ATP + L-Arginine + beta-Alanine <=> ADP + Orthophosphate + beta-Alanyl-L-arginine (R00912, EC 6.3.2.11). Catalysed by carnosine synthase: CARNS1.
P1,P4-Bis(5'-uridyl) tetraphosphate <=> UTP. P1,P4-Bis(5'-uridyl) tetraphosphate + H2O <=> UTP + UMP (R00969, EC 3.6.1.17). Catalysed by bis(5'-nucleosidyl)-tetraphosphatase: NUDT2.
Dolichyl phosphate D-mannose <=> GDP-mannose + Dolichyl phosphate. GDP-mannose + Dolichyl phosphate <=> GDP + Dolichyl phosphate D-mannose (R01009, EC 2.4.1.83). Catalysed by dolichol-phosphate mannosyltransferase: DPM1 (104985087); dolichol phosphate-mannose biosynthesis regulatory protein: DPM2; dolichol-phosphate mannosyltransferase subunit 3: DPM3 (104987411).
D-Ribose <=> D-Ribose 5-phosphate. ATP + D-Ribose <=> ADP + D-Ribose 5-phosphate (R01051, EC 2.7.1.15). Catalysed by ribokinase: RBKS (104989099).
ADP-ribose <=> D-Ribose 5-phosphate. ADP-ribose + H2O <=> AMP + D-Ribose 5-phosphate (R01054, EC 3.6.1.13, 3.6.1.53). Catalysed by manganese-dependent ADP-ribose/CDP-alcohol diphosphatase: ADPRM (104990713); ADP-ribose diphosphatase / 8-oxo-dGDP phosphatase / ADP-D-ribose pyrophosphorylase: NUDT5 (104998762); ADP-ribose diphosphatase: NUDT9 (104984150).
Histamine <=> L-Histidine. L-Histidine <=> Histamine + CO2 (R01167, EC 4.1.1.22). Catalysed by histidine decarboxylase: HDC (104988250).
P1,P4-Bis(5'-guanosyl) tetraphosphate <=> GTP. P1,P4-Bis(5'-guanosyl) tetraphosphate + H2O <=> GTP + GMP (R01232, EC 3.6.1.17). Catalysed by bis(5'-nucleosidyl)-tetraphosphatase: NUDT2.
2-Oxosuccinamate <=> Oxaloacetate. 2-Oxosuccinamate + H2O <=> Oxaloacetate + Ammonia (R00348, EC 3.5.1.3). Catalysed by omega-amidase: NIT2.
Acyl-[acyl-carrier protein] <=> trans-2,3-Dehydroacyl-[acyl-carrier protein]. Acyl-[acyl-carrier protein] + NADP+ <=> trans-2,3-Dehydroacyl-[acyl-carrier protein] + NADPH + H+ (R01404, EC 1.3.1.-). Catalysed by fatty acid synthase, animal type: FASN; mitochondrial enoyl-[acyl-carrier protein] reductase / trans-2-enoyl-CoA reductase: MECR.
D-Xylose <=> D-Xylonolactone. D-Xylose + NADP+ <=> D-Xylonolactone + NADPH + H+ (R01430, EC 1.1.1.179). Catalysed by dihydrodiol dehydrogenase / D-xylose 1-dehydrogenase (NADP): DHDH (104995632).
D-Xylose <=> Xylitol. Xylitol + NADP+ <=> D-Xylose + NADPH + H+ (R01431, EC 1.1.1.21). Catalysed by aldehyde reductase: 104982298, AKR1B1, 104989288.
Cob(I)alamin <=> Cobamide coenzyme. ATP + Cob(I)alamin <=> Triphosphate + Cobamide coenzyme (R01492, EC 2.5.1.17). Catalysed by cob(I)alamin adenosyltransferase: MMAB.
Deoxycytidine <=> dCMP. dCMP + H2O <=> Deoxycytidine + Orthophosphate (R01664, EC 3.1.3.5, 3.1.3.89). Catalysed by 5'-nucleotidase: 104984428, 104989006, NT5M, NT5C, NT5C2, NT5C1A; 5'-deoxynucleotidase: HDDC2; 5'-nucleotidase: NT5E.
Deoxycytidine <=> dCMP. ATP + Deoxycytidine <=> ADP + dCMP (R01666, EC 2.7.1.74). Catalysed by deoxycitidine/deoxyadenosine/deoxyguanosine kinase: DCK.
Butanoic acid <=> Butanoyl-CoA. ATP + Butanoic acid + CoA <=> AMP + Diphosphate + Butanoyl-CoA (R01176, EC 6.2.1.2). Catalysed by medium-chain acyl-CoA synthetase: ACSM5 (104986538), 104986540, ACSM3 (104986546), ACSM4 (104986726); medium-chain acyl-CoA ligase / lipoate-activating enzyme: ACSM1 (104986541).
Pyridoxal <=> 4-Pyridoxate. Pyridoxal + Oxygen + H2O <=> 4-Pyridoxate + Hydrogen peroxide (R01709, EC 1.2.3.1). Catalysed by aldehyde oxidase: AOX1, 105003640, 105003643.
Pyridoxal <=> Pyridoxamine. Pyridoxamine + H2O + Oxygen <=> Pyridoxal + Ammonia + Hydrogen peroxide (R01710, EC 1.4.3.5). Catalysed by pyridoxamine 5'-phosphate oxidase: PNPO.
Pyridoxal <=> Pyridoxine. Pyridoxine + Oxygen <=> Pyridoxal + Hydrogen peroxide (R01711, EC 1.4.3.5). Catalysed by pyridoxamine 5'-phosphate oxidase: PNPO.
(R)-S-Lactoylglutathione <=> (R)-Lactate. (R)-S-Lactoylglutathione + H2O <=> Glutathione + (R)-Lactate (R01736, EC 3.1.2.6). Catalysed by hydroxyacylglutathione hydrolase: HAGH (104981488).
D-Sorbitol <=> alpha-D-Glucose. D-Sorbitol + NADP+ <=> alpha-D-Glucose + NADPH + H+ (R01787, EC 1.1.1.21). Catalysed by aldehyde reductase: 104982298, AKR1B1, 104989288.
Sedoheptulose <=> Sedoheptulose 7-phosphate. ATP + Sedoheptulose <=> ADP + Sedoheptulose 7-phosphate (R01844, EC 2.7.1.14). Catalysed by sedoheptulokinase: SHPK (104994018).
D-Glucosamine <=> D-Glucosamine 6-phosphate. ATP + D-Glucosamine <=> ADP + D-Glucosamine 6-phosphate (R01961, EC 2.7.1.1). Catalysed by hexokinase: HK2, HK3, HKDC1, HK1.
Histamine <=> Imidazole-4-acetaldehyde. Histamine + Oxygen + H2O <=> Imidazole-4-acetaldehyde + Ammonia + Hydrogen peroxide (R02150, EC 1.4.3.22). Catalysed by diamine oxidase: AOC1.
Imidazole-4-acetaldehyde <=> Imidazole-4-acetate. Imidazole-4-acetaldehyde + NAD+ + H2O <=> Imidazole-4-acetate + NADH + H+ (R04065, EC 1.2.1.3). Catalysed by aldehyde dehydrogenase (NAD+): ALDH2, ALDH3A2, ALDH1B1; aldehyde dehydrogenase family 9 member A1: ALDH9A1; aldehyde dehydrogenase family 7 member A1: ALDH7A1.
Histamine <=> N-Methylhistamine. S-Adenosyl-L-methionine + Histamine <=> S-Adenosyl-L-homocysteine + N-Methylhistamine (R02155, EC 2.1.1.8). Catalysed by histamine N-methyltransferase: HNMT (104998511).
N-Methylhistamine <=> Methylimidazole acetaldehyde. N-Methylhistamine + H2O + Oxygen <=> Methylimidazole acetaldehyde + Ammonia + Hydrogen peroxide (R04674, EC 1.4.3.22). Catalysed by diamine oxidase: AOC1.
Methylimidazole acetaldehyde <=> Methylimidazoleacetic acid. Methylimidazole acetaldehyde + NAD+ + H2O <=> Methylimidazoleacetic acid + NADH + H+ (R04996, EC 1.2.1.5). Catalysed by aldehyde dehydrogenase (NAD(P)+): ALDH3B1, ALDH3B2, ALDH3A1.
5alpha-Pregnane-3,20-dione <=> Progesterone. 5alpha-Pregnane-3,20-dione + NADP+ <=> Progesterone + NADPH + H+ (R02208, EC 1.3.1.22). Catalysed by 3-oxo-5-alpha-steroid 4-dehydrogenase 1: SRD5A1; 3-oxo-5-alpha-steroid 4-dehydrogenase 2: SRD5A2; 3-oxo-5-alpha-steroid 4-dehydrogenase 3 / polyprenol reductase: SRD5A3.
Prostaglandin H2 <=> Prostaglandin G2. Prostaglandin H2 + Acceptor + H2O <=> Prostaglandin G2 + Reduced acceptor (R00073, EC 1.14.99.1). Catalysed by prostaglandin-endoperoxide synthase 1: PTGS1 (104997385); prostaglandin-endoperoxide synthase 2: PTGS2 (104998056).
Prostaglandin G2 <=> Arachidonate. Arachidonate + 2 Oxygen <=> Prostaglandin G2 (R01590, EC 1.14.99.1). Catalysed by prostaglandin-endoperoxide synthase 1: PTGS1; prostaglandin-endoperoxide synthase 2: PTGS2.
Arachidonate <=> Phosphatidylcholine. Phosphatidylcholine + H2O <=> 1-Acyl-sn-glycero-3-phosphocholine + Arachidonate (R01317, EC 3.1.1.4). Catalysed by secretory phospholipase A2: PLA2G1B, PLA2G3, PLA2G2E, 104981060, 104981061, PLA2G5, PLA2G2D, PLA2G2C, PLA2G2F, 104988549, PLA2G12B, PLA2G12A; phospholipase B1, membrane-associated: PLB1; cytosolic phospholipase A2: PLA2G4D, PLA2G4F, PLA2G4B, PLA2G4E, PLA2G4A; calcium-independent phospholipase A2: PLA2G6; HRAS-like suppressor 3: 104987172, 104987173, 104998649, 104998715, 104998716, 104998717.
Arachidonate <=> 12(S)-HPETE. Arachidonate + Oxygen <=> 12(S)-HPETE (R01596, EC 1.13.11.31). Catalysed by arachidonate 12-lipoxygenase: 104993944, ALOX12 (104993949).
12(S)-HPETE <=> Hepoxilin A3 (R07039, EC 5.4.4.7). Catalysed by hydroperoxy icosatetraenoate dehydratase/isomerase: ALOXE3 (104990749).
12(S)-HPETE <=> Hepoxilin B3 (R07040, EC 5.4.4.7). Catalysed by hydroperoxy icosatetraenoate dehydratase/isomerase: ALOXE3.
Arachidonate <=> 12(R)-HPETE. Arachidonate + Oxygen <=> 12(R)-HPETE (R07038, EC 1.13.11.-). Catalysed by arachidonate 12-lipoxygenase (R-type): ALOX12B (104990750).
Arachidonate <=> 14,15-EET. Arachidonate + Oxygen + NADPH + H+ <=> 14,15-EET + NADP+ + H2O (R07048, EC 1.14.14.1). Catalysed by cytochrome P450 family 2 subfamily B: 104995375, 104995377; cytochrome P450 family 2 subfamily C: 104983529, 104983530, 104985773, 104990182, 104990186, 105002722; cytochrome P450 family 2 subfamily J: 105002568, 105002577, 105002593, 105002602, 105002609.
14,15-EET <=> 14,15-DHET. 14,15-EET + H2O <=> 14,15-DHET (R07108, EC 3.3.2.10). Catalysed by soluble epoxide hydrolase / lipid-phosphate phosphatase: EPHX2.
Arachidonate <=> 11,12-EET. Arachidonate + Oxygen + NADPH + H+ <=> 11,12-EET + NADP+ + H2O (R07050, EC 1.14.14.1). Catalysed by cytochrome P450 family 2 subfamily B: 104995375, 104995377; cytochrome P450 family 2 subfamily C: 104983529, 104983530, 104985773, 104990182, 104990186, 105002722; cytochrome P450 family 2 subfamily J: 105002568, 105002577, 105002593, 105002602, 105002609; long-chain fatty acid omega-monooxygenase: 104984604, 104984605.
11,12-EET <=> 11,12-DHET. 11,12-EET + H2O <=> 11,12-DHET (R07109, EC 3.3.2.10). Catalysed by soluble epoxide hydrolase / lipid-phosphate phosphatase: EPHX2.
Arachidonate <=> 8,9-EET. Arachidonate + Oxygen + NADPH + H+ <=> 8,9-EET + NADP+ + H2O (R07051, EC 1.14.14.1). Catalysed by cytochrome P450 family 2 subfamily B: 104995375, 104995377; cytochrome P450 family 2 subfamily C: 104983529, 104983530, 104985773, 104990182, 104990186, 105002722; cytochrome P450 family 2 subfamily J: 105002568, 105002577, 105002593, 105002602, 105002609.
8,9-EET <=> 8,9-DHET. 8,9-EET + H2O <=> 8,9-DHET (R07110, EC 3.3.2.10). Catalysed by soluble epoxide hydrolase / lipid-phosphate phosphatase: EPHX2.
Arachidonate <=> 5,6-EET. Arachidonate + Oxygen + NADPH + H+ <=> 5,6-EET + NADP+ + H2O (R07052, EC 1.14.14.1). Catalysed by cytochrome P450 family 2 subfamily B: 104995375, 104995377; cytochrome P450 family 2 subfamily C: 104983529, 104983530, 104985773, 104990182, 104990186, 105002722; cytochrome P450 family 2 subfamily J: 105002568, 105002577, 105002593, 105002602, 105002609.
5,6-EET <=> 5,6-DHET. 5,6-EET + H2O <=> 5,6-DHET (R07111, EC 3.3.2.10). Catalysed by soluble epoxide hydrolase / lipid-phosphate phosphatase: EPHX2.
Arachidonate <=> 8(S)-HPETE. Arachidonate + Oxygen <=> 8(S)-HPETE (R07053, EC 1.13.11.-). Catalysed by arachidonate 15-lipoxygenase (second type) / 8-lipoxygenase (S-type): 104990752, 104990889.
Prostaglandin H2 <=> Prostaglandin I2 (R02267, EC 5.3.99.4). Catalysed by prostacyclin synthase: PTGIS (104985111).
Prostaglandin D2 <=> Prostaglandin H2. Prostaglandin H2 <=> Prostaglandin D2 (R02266, EC 5.3.99.2). Catalysed by prostaglandin-H2 D-isomerase: PTGDS (104983136); prostaglandin-H2 D-isomerase / glutathione transferase: HPGDS.
Thromboxane A2 <=> Prostaglandin H2. Prostaglandin H2 <=> Thromboxane A2 (R02268, EC 5.3.99.5). Catalysed by thromboxane-A synthase: TBXAS1 (104999372).
Nicotinamide-beta-riboside <=> Nicotinamide. Nicotinamide-beta-riboside + Orthophosphate <=> Nicotinamide + alpha-D-Ribose 1-phosphate (R02294, EC 2.4.2.1). Catalysed by purine-nucleoside phosphorylase: 104987976, 104988212, PNP.
Nicotinamide-beta-riboside <=> Nicotinamide D-ribonucleotide. Nicotinamide D-ribonucleotide + H2O <=> Nicotinamide-beta-riboside + Orthophosphate (R02323, EC 3.1.3.5). Catalysed by 5'-nucleotidase: 104984428, 104989006, NT5M, NT5C, NT5C2, NT5C1A; 5'-nucleotidase: NT5E.
Nicotinamide D-ribonucleotide <=> NAD+. NAD+ + H2O <=> AMP + Nicotinamide D-ribonucleotide (R00103, EC 3.6.1.22, 3.6.1.9). Catalysed by ectonucleotide pyrophosphatase/phosphodiesterase family member 1/3: ENPP3, ENPP1; NAD+ diphosphatase: NUDT12, NUDT13.
Nicotinamide D-ribonucleotide <=> NAD+. ATP + Nicotinamide D-ribonucleotide <=> Diphosphate + NAD+ (R00137, EC 2.7.7.1, 2.7.7.18). Catalysed by nicotinamide mononucleotide adenylyltransferase: NMNAT1, NMNAT2, NMNAT3.
Nicotinamide D-ribonucleotide <=> Nicotinamide. Nicotinamide D-ribonucleotide + Diphosphate <=> Nicotinamide + 5-Phospho-alpha-D-ribose 1-diphosphate (R01271, EC 2.4.2.12). Catalysed by nicotinamide phosphoribosyltransferase: NAMPT (104989728).
Nicotinamide-beta-riboside <=> Nicotinamide D-ribonucleotide. ATP + Nicotinamide-beta-riboside <=> ADP + Nicotinamide D-ribonucleotide (R02324, EC 2.7.1.22). Catalysed by nicotinamide/nicotinate riboside kinase: NMRK2, NMRK1.
Bilirubin <=> Bilirubin beta-diglucuronide. 2 UDP-glucuronate + Bilirubin <=> 2 UDP + Bilirubin beta-diglucuronide (R02389, EC 2.4.1.17). Catalysed by glucuronosyltransferase: 104984105, 104984106, 104989533, 104989555, 104997403, 104997404, 104997405, 104997407, 104997408, 104997409, 104997410, 104997412, 104997413.
Bilirubin <=> Biliverdin. Bilirubin + NAD+ <=> Biliverdin + NADH + H+ (R02391, EC 1.3.1.24). Catalysed by biliverdin reductase: BLVRA (104980384); biliverdin reductase / flavin reductase: BLVRB (104995362).
Bilirubin <=> Biliverdin. Bilirubin + NADP+ <=> Biliverdin + NADPH + H+ (R02393, EC 1.3.1.24). Catalysed by biliverdin reductase: BLVRA; biliverdin reductase / flavin reductase: BLVRB.
Cysteamine <=> Hypotaurine. Cysteamine + Oxygen <=> Hypotaurine (R02467, EC 1.13.11.19). Catalysed by cysteamine dioxygenase: ADO (105001253).
Deoxycytidine <=> Deoxyuridine. Deoxycytidine + H2O <=> Deoxyuridine + Ammonia (R02485, EC 3.5.4.5). Catalysed by cytidine deaminase: CDA.
Deoxyuridine <=> dUMP. ATP + Deoxyuridine <=> ADP + dUMP (R02099, EC 2.7.1.21). Catalysed by thymidine kinase: TK2, TK1.
Deoxyuridine <=> dUMP. dUMP + H2O <=> Deoxyuridine + Orthophosphate (R02102, EC 3.1.3.5, 3.1.3.89). Catalysed by 5'-nucleotidase: 104984428, 104989006, NT5M, NT5C, NT5C2, NT5C1A; 5'-deoxynucleotidase: HDDC2; 5'-nucleotidase: NT5E.
Deoxyuridine <=> Uracil. Deoxyuridine + Orthophosphate <=> Uracil + 2-Deoxy-D-ribose 1-phosphate (R02484, EC 2.4.2.3, 2.4.2.1). Catalysed by uridine phosphorylase: UPP1, UPP2; purine-nucleoside phosphorylase: 104987976, 104988212, PNP.
(R)-Lactaldehyde <=> Methylglyoxal. (R)-Lactaldehyde + NAD+ <=> Methylglyoxal + NADH + H+ (R02527, EC 1.1.1.79). Catalysed by glyoxylate/hydroxypyruvate reductase: GRHPR.
(R)-S-Lactoylglutathione <=> Methylglyoxal. (R)-S-Lactoylglutathione <=> Glutathione + Methylglyoxal (R02530, EC 4.4.1.5). Catalysed by lactoylglutathione lyase: GLO1 (104994970).
Prostaglandin F2alpha <=> Prostaglandin E2. Prostaglandin F2alpha + NADP+ <=> Prostaglandin E2 + NADPH + H+ (R02581, EC 1.1.1.184, 1.1.1.189). Catalysed by carbonyl reductase 1: 104984897, 104984898.
Prostaglandin E2 <=> Prostaglandin H2. Prostaglandin H2 <=> Prostaglandin E2 (R02265, EC 5.3.99.3). Catalysed by microsomal prostaglandin-E synthase 2: PTGES2 (105000831); microsomal prostaglandin-E synthase 1: PTGES (105000797); cytosolic prostaglandin-E synthase: PTGES3 (104988091).
N-Trimethyl-2-aminoethylphosphonate <=> CMP-N-trimethyl-2-aminoethylphosphonate. CTP + N-Trimethyl-2-aminoethylphosphonate <=> Diphosphate + CMP-N-trimethyl-2-aminoethylphosphonate (R02590, EC 2.7.7.15). Catalysed by choline-phosphate cytidylyltransferase: PCYT1A.
CMP-N-trimethyl-2-aminoethylphosphonate <=> Diacylglyceryl-N-trimethyl-2-aminoethylphosphonate. CMP-N-trimethyl-2-aminoethylphosphonate + 1,2-Diacyl-sn-glycerol <=> CMP + Diacylglyceryl-N-trimethyl-2-aminoethylphosphonate (R04922, EC 2.7.8.2). Catalysed by diacylglycerol cholinephosphotransferase: CHPT1; choline/ethanolamine phosphotransferase: CEPT1.
beta-D-Fructose 2,6-bisphosphate <=> beta-D-Fructose 6-phosphate. beta-D-Fructose 2,6-bisphosphate + H2O <=> beta-D-Fructose 6-phosphate + Orthophosphate (R02731, EC 3.1.3.46). Catalysed by 6-phosphofructo-2-kinase / fructose-2,6-biphosphatase 3: PFKFB3 (104998132); fructose-2,6-bisphosphatase: TIGAR (104992216).
beta-D-Fructose 6-phosphate <=> alpha-D-Glucose 6-phosphate. alpha-D-Glucose 6-phosphate <=> beta-D-Fructose 6-phosphate (R02740, EC 5.3.1.9). Catalysed by glucose-6-phosphate isomerase: GPI.
2-Deoxy-D-ribose 1-phosphate <=> 2-Deoxy-D-ribose 5-phosphate (R02749, EC 5.4.2.7). Catalysed by phosphoglucomutase / phosphopentomutase: PGM2.
2-Deoxy-D-ribose 5-phosphate <=> D-Glyceraldehyde 3-phosphate. 2-Deoxy-D-ribose 5-phosphate <=> D-Glyceraldehyde 3-phosphate + Acetaldehyde (R01066, EC 4.1.2.4). Catalysed by deoxyribose-phosphate aldolase: DERA (105002205).
2-Deoxy-D-ribose 5-phosphate <=> Deoxyribose. 2-Deoxy-D-ribose 5-phosphate + ADP <=> Deoxyribose + ATP (R02750, EC 2.7.1.15). Catalysed by ribokinase: RBKS.
3-Oxoacyl-[acyl-carrier protein] <=> (3R)-3-Hydroxyacyl-[acyl-carrier protein]. (3R)-3-Hydroxyacyl-[acyl-carrier protein] + NADP+ <=> 3-Oxoacyl-[acyl-carrier protein] + NADPH + H+ (R02767, EC 1.1.1.-). Catalysed by carbonyl reductase 4 / 3-oxoacyl-[acyl-carrier protein] reductase beta subunit: CBR4.
P1,P4-Bis(5'-xanthosyl) tetraphosphate <=> XTP. P1,P4-Bis(5'-xanthosyl) tetraphosphate + H2O <=> XTP + Xanthosine 5'-phosphate (R02805, EC 3.6.1.17). Catalysed by bis(5'-nucleosidyl)-tetraphosphatase: NUDT2.
XTP <=> Xanthosine 5'-phosphate. XTP + H2O <=> Xanthosine 5'-phosphate + Diphosphate (R02720, EC 3.6.1.66). Catalysed by XTP/dITP diphosphohydrolase: ITPA.
21-Deoxycortisol <=> Cortisol. 21-Deoxycortisol + [Reduced NADPH---hemoprotein reductase] + Oxygen <=> Cortisol + [Oxidized NADPH---hemoprotein reductase] + H2O (R02838, EC 1.14.14.16). Catalysed by steroid 21-monooxygenase: 105005314.
Pantetheine <=> Pantetheine 4'-phosphate. ATP + Pantetheine <=> ADP + Pantetheine 4'-phosphate (R02971, EC 2.7.1.33). Catalysed by type II pantothenate kinase: PANK2, PANK1, PANK3.
Pantetheine <=> Pantothenate. Pantetheine + H2O <=> Pantothenate + Cysteamine (R02973, EC 3.5.1.92). Catalysed by pantetheine hydrolase: VNN2 (104991694), VNN1 (104991697).
Leukotriene B4 <=> Leukotriene A4. Leukotriene A4 + H2O <=> Leukotriene B4 (R03057, EC 3.3.2.6). Catalysed by leukotriene-A4 hydrolase: LTA4H (104985895).
Leukotriene A4 <=> 5(S)-HPETE. 5(S)-HPETE <=> Leukotriene A4 + H2O (R03058, EC 1.13.11.34). Catalysed by arachidonate 5-lipoxygenase: ALOX5 (104999056).
5(S)-HPETE <=> Arachidonate. Arachidonate + Oxygen <=> 5(S)-HPETE (R01595, EC 1.13.11.34). Catalysed by arachidonate 5-lipoxygenase: ALOX5.
5(S)-HPETE <=> 5(S)-HETE. 2 Glutathione + 5(S)-HPETE <=> Glutathione disulfide + 5(S)-HETE + H2O (R07034, EC 1.11.1.12). Catalysed by phospholipid-hydroperoxide glutathione peroxidase: GPX4.
Leukotriene C4 <=> Leukotriene A4. Leukotriene A4 + Glutathione <=> Leukotriene C4 (R03059, EC 4.4.1.20). Catalysed by leukotriene-C4 synthase: LTC4S (104981752).
3-Mercaptolactate <=> Mercaptopyruvate. 3-Mercaptolactate + NAD+ <=> Mercaptopyruvate + NADH + H+ (R03104, EC 1.1.1.27). Catalysed by L-lactate dehydrogenase: LDHAL6B, LDHB, 105001992, 105001993.
N-Formyl-L-aspartate <=> L-Aspartate. N-Formyl-L-aspartate + H2O <=> Formate + L-Aspartate (R00526, EC 3.5.1.15). Catalysed by aspartoacylase: ASPA.
4-Trimethylammoniobutanal <=> 4-Trimethylammoniobutanoate. 4-Trimethylammoniobutanal + NAD+ + H2O <=> 4-Trimethylammoniobutanoate + NADH + H+ (R03283, EC 1.2.1.3, 1.2.1.47). Catalysed by aldehyde dehydrogenase (NAD+): ALDH2, ALDH3A2, ALDH1B1; aldehyde dehydrogenase family 9 member A1: ALDH9A1; aldehyde dehydrogenase family 7 member A1: ALDH7A1.
4-Trimethylammoniobutanoate <=> Carnitine. 4-Trimethylammoniobutanoate + 2-Oxoglutarate + Oxygen <=> Carnitine + Succinate + CO2 (R02397, EC 1.14.11.1). Catalysed by gamma-butyrobetaine dioxygenase: BBOX1 (104982422).
D-myo-Inositol 1,3-bisphosphate <=> Inositol 1-phosphate. D-myo-Inositol 1,3-bisphosphate + H2O <=> Inositol 1-phosphate + Orthophosphate (R03330, EC 3.1.3.64). Catalysed by myotubularin: MTM1.
Protein lysine <=> Procollagen 5-hydroxy-L-lysine. Protein lysine + 2-Oxoglutarate + Oxygen <=> Procollagen 5-hydroxy-L-lysine + Succinate + CO2 (R03376, EC 1.14.11.4). Catalysed by procollagen-lysine,2-oxoglutarate 5-dioxygenase 1: PLOD1 (104995831); procollagen-lysine,2-oxoglutarate 5-dioxygenase 2: PLOD2 (105001761); lysyl hydroxylase/galactosyltransferase/glucosyltransferase: PLOD3 (104998970).
Procollagen 5-hydroxy-L-lysine <=> 5-(D-Galactosyloxy)-L-lysine-procollagen. UDP-alpha-D-galactose + Procollagen 5-hydroxy-L-lysine <=> UDP + 5-(D-Galactosyloxy)-L-lysine-procollagen (R03380, EC 2.4.1.50). Catalysed by collagen beta-1,O-galactosyltransferase: COLGALT1 (104992678), COLGALT2 (104998108); lysyl hydroxylase/galactosyltransferase/glucosyltransferase: PLOD3.
L-Hydroxylysine <=> 5-Phosphooxy-L-lysine. GTP + L-Hydroxylysine <=> GDP + 5-Phosphooxy-L-lysine (R03378, EC 2.7.1.81). Catalysed by hydroxylysine kinase: HYKK (104990947).
5-Phosphooxy-L-lysine <=> L-2-Aminoadipate 6-semialdehyde. 5-Phosphooxy-L-lysine + H2O <=> L-2-Aminoadipate 6-semialdehyde + Ammonia + Orthophosphate (R10270, EC 4.2.3.134). Catalysed by 5-phosphonooxy-L-lysine phospho-lyase: PHYKPL (104993314).
1-(1-Alkenyl)-sn-glycero-3-phosphoethanolamine <=> sn-Glycero-3-phosphoethanolamine. 1-(1-Alkenyl)-sn-glycero-3-phosphoethanolamine + H2O <=> Aldehyde + sn-Glycero-3-phosphoethanolamine (R03415, EC 3.3.2.2). Catalysed by alkenylglycerophosphocholine hydrolase: TMEM86B (104986700), TMEM86A (105001987).
1D-myo-Inositol 3,4,5,6-tetrakisphosphate <=> 1D-myo-Inositol 1,3,4,5,6-pentakisphosphate. ATP + 1D-myo-Inositol 3,4,5,6-tetrakisphosphate <=> ADP + 1D-myo-Inositol 1,3,4,5,6-pentakisphosphate (R03479, EC 2.7.1.134). Catalysed by inositol-1,3,4-trisphosphate 5/6-kinase / inositol-tetrakisphosphate 1-kinase: ITPK1.
Phylloquinone <=> Vitamin K1 epoxide. Phylloquinone + Oxidized dithiothreitol + H2O <=> Vitamin K1 epoxide + Dithiothreitol (R03511, EC 1.17.4.4). Catalysed by vitamin-K-epoxide reductase (warfarin-sensitive): VKORC1 (104986679), VKORC1L1 (104986777).
Vitamin K1 epoxide <=> Phylloquinol. Gla protein + Vitamin K1 epoxide + H2O <=> Gla protein precursor + Phylloquinol + CO2 + Oxygen (R05144, EC 4.1.1.90). Catalysed by vitamin K-dependent gamma-carboxylase: GGCX (105004558).
2-Hydroxyglutarate <=> 2-Oxoglutarate. 2-Hydroxyglutarate + FAD <=> 2-Oxoglutarate + FADH2 (R03534, EC 1.1.99.2). Catalysed by 2-hydroxyglutarate dehydrogenase: L2HGDH (104990253).

Name of this pathway: Metabolic pathways - Bison bison bison (American bison)
KEGG pathway bbis01100
